A KEGG organism pathway
Organism: Kosmotoga olearia (Prokaryotes > Bacteria > Thermotogota > Kosmotoga) (part 1 of 2)
Genes are placed on KEGG's reference pathway by orthology. The organism may not use every step.

Reaction sequence 1:
Step 1: L-Serine <=> O-Acetyl-L-serine. L-Serine + Acetyl-CoA <=> O-Acetyl-L-serine + CoA (R00586, EC 2.3.1.30). Catalysed by serine O-acetyltransferase: Kole_1345.
Step 2: O-Acetyl-L-serine + Hydrogen sulfide <=> L-Cysteine. O-Acetyl-L-serine + Hydrogen sulfide <=> L-Cysteine + Acetate (R00897, EC 2.5.1.47). Catalysed by cysteine synthase: Kole_1344, Kole_2086.

Reaction sequence 2 (genes listed for only part of it):
Step 1: GTP <=> 2,5-Diamino-6-(5-phospho-D-ribosylamino)pyrimidin-4(3H)-one. GTP + 4 H2O <=> Formate + 2,5-Diamino-6-(5-phospho-D-ribosylamino)pyrimidin-4(3H)-one + 2 Orthophosphate (R00425, EC 3.5.4.25). Catalysed by 3,4-dihydroxy 2-butanone 4-phosphate synthase / GTP cyclohydrolase II: Kole_1233.
Step 2: 2,5-Diamino-6-(5-phospho-D-ribosylamino)pyrimidin-4(3H)-one <=> 5-Amino-6-(5'-phosphoribosylamino)uracil. 2,5-Diamino-6-(5-phospho-D-ribosylamino)pyrimidin-4(3H)-one + H2O <=> 5-Amino-6-(5'-phosphoribosylamino)uracil + Ammonia (R03459, EC 3.5.4.26). Catalysed by diaminohydroxyphosphoribosylaminopyrimidine deaminase / 5-amino-6-(5-phosphoribosylamino)uracil reductase: Kole_1231.
Step 3: 5-Amino-6-(5'-phosphoribosylamino)uracil <=> 5-Amino-6-(5'-phospho-D-ribitylamino)uracil. 5-Amino-6-(5'-phospho-D-ribitylamino)uracil + NADP+ <=> 5-Amino-6-(5'-phosphoribosylamino)uracil + NADPH + H+ (R03458, EC 1.1.1.193). Catalysed by diaminohydroxyphosphoribosylaminopyrimidine deaminase / 5-amino-6-(5-phosphoribosylamino)uracil reductase: Kole_1231.
Step 4: 5-Amino-6-(5'-phospho-D-ribitylamino)uracil <=> 5-Amino-6-(1-D-ribitylamino)uracil. Reaction R07280. No gene is listed for this step.
Step 5: New starting compound: D-Ribulose 5-phosphate <=> L-3,4-Dihydroxybutan-2-one 4-phosphate. D-Ribulose 5-phosphate <=> L-3,4-Dihydroxybutan-2-one 4-phosphate + Formate (R07281, EC 4.1.99.12). Catalysed by 3,4-dihydroxy 2-butanone 4-phosphate synthase / GTP cyclohydrolase II: Kole_1233.
Step 6: 5-Amino-6-(1-D-ribitylamino)uracil + L-3,4-Dihydroxybutan-2-one 4-phosphate <=> 6,7-Dimethyl-8-(D-ribityl)lumazine. 5-Amino-6-(1-D-ribitylamino)uracil + L-3,4-Dihydroxybutan-2-one 4-phosphate <=> 6,7-Dimethyl-8-(D-ribityl)lumazine + 2 H2O + Orthophosphate (R04457, EC 2.5.1.78). Catalysed by 6,7-dimethyl-8-ribityllumazine synthase: Kole_1234.
Step 7: 6,7-Dimethyl-8-(D-ribityl)lumazine <=> Riboflavin. 2 6,7-Dimethyl-8-(D-ribityl)lumazine <=> Riboflavin + 5-Amino-6-(1-D-ribitylamino)uracil (R00066, EC 2.5.1.9). Catalysed by riboflavin synthase: Kole_1232.
Step 8: Riboflavin <=> FMN. ATP + Riboflavin <=> ADP + FMN (R00549, EC 2.7.1.26). Catalysed by riboflavin kinase / FMN adenylyltransferase: Kole_2101.
Step 9: FMN <=> FAD. ATP + FMN <=> Diphosphate + FAD (R00161, EC 2.7.7.2). Catalysed by riboflavin kinase / FMN adenylyltransferase: Kole_2101.

Reaction sequence 3 (genes listed for only part of it):
Step 1: L-Aspartate <=> 4-Phospho-L-aspartate. ATP + L-Aspartate <=> ADP + 4-Phospho-L-aspartate (R00480, EC 2.7.2.4). Catalysed by aspartate kinase: Kole_0103.
Step 2: 4-Phospho-L-aspartate <=> L-Aspartate 4-semialdehyde. L-Aspartate 4-semialdehyde + Orthophosphate + NADP+ <=> 4-Phospho-L-aspartate + NADPH + H+ (R02291, EC 1.2.1.11). Catalysed by aspartate-semialdehyde dehydrogenase: Kole_0108.
Step 3: L-Aspartate 4-semialdehyde <=> (2S,4S)-4-Hydroxy-2,3,4,5-tetrahydrodipicolinate. L-Aspartate 4-semialdehyde + Pyruvate <=> (2S,4S)-4-Hydroxy-2,3,4,5-tetrahydrodipicolinate + H2O (R10147, EC 4.3.3.7). Catalysed by 4-hydroxy-tetrahydrodipicolinate synthase: Kole_0106.
Step 4: (2S,4S)-4-Hydroxy-2,3,4,5-tetrahydrodipicolinate <=> 2,3,4,5-Tetrahydrodipicolinate. 2,3,4,5-Tetrahydrodipicolinate + NAD+ + H2O <=> (2S,4S)-4-Hydroxy-2,3,4,5-tetrahydrodipicolinate + NADH + H+ (R04198, EC 1.17.1.8). Catalysed by 4-hydroxy-tetrahydrodipicolinate reductase: Kole_0105. Alternatively: 2,3,4,5-Tetrahydrodipicolinate + NADP+ + H2O <=> (2S,4S)-4-Hydroxy-2,3,4,5-tetrahydrodipicolinate + NADPH + H+ (R04199, EC 1.17.1.8). Catalysed by 4-hydroxy-tetrahydrodipicolinate reductase: Kole_0105.
Step 5: 2,3,4,5-Tetrahydrodipicolinate <=> LL-2,6-Diaminoheptanedioate. Reaction R07613. No gene is listed for this step.
Step 6: LL-2,6-Diaminoheptanedioate <=> meso-2,6-Diaminoheptanedioate (R02735, EC 5.1.1.7). Catalysed by diaminopimelate epimerase: Kole_0107.
Step 7: meso-2,6-Diaminoheptanedioate <=> L-Lysine. meso-2,6-Diaminoheptanedioate <=> L-Lysine + CO2 (R00451, EC 4.1.1.20). Catalysed by diaminopimelate decarboxylase: Kole_0871.

Reaction sequence 4 (genes listed for only part of it):
Step 1: D-Glyceraldehyde 3-phosphate + Pyruvate <=> 1-Deoxy-D-xylulose 5-phosphate. Pyruvate + D-Glyceraldehyde 3-phosphate <=> 1-Deoxy-D-xylulose 5-phosphate + CO2 (R05636, EC 2.2.1.7). Catalysed by 1-deoxy-D-xylulose-5-phosphate synthase: Kole_2112.
Step 2: 1-Deoxy-D-xylulose 5-phosphate <=> 2-C-Methyl-D-erythritol 4-phosphate. 2-C-Methyl-D-erythritol 4-phosphate + NADP+ <=> 1-Deoxy-D-xylulose 5-phosphate + NADPH + H+ (R05688, EC 1.1.1.267). Catalysed by 1-deoxy-D-xylulose-5-phosphate reductoisomerase: Kole_0909.
Step 3: 2-C-Methyl-D-erythritol 4-phosphate <=> 4-(Cytidine 5'-diphospho)-2-C-methyl-D-erythritol. Reaction R05633. No gene is listed for this step.
Step 4: 4-(Cytidine 5'-diphospho)-2-C-methyl-D-erythritol <=> 2-Phospho-4-(cytidine 5'-diphospho)-2-C-methyl-D-erythritol. 4-(Cytidine 5'-diphospho)-2-C-methyl-D-erythritol + ATP <=> 2-Phospho-4-(cytidine 5'-diphospho)-2-C-methyl-D-erythritol + ADP (R05634, EC 2.7.1.148). Catalysed by 4-diphosphocytidyl-2-C-methyl-D-erythritol kinase: Kole_1589.
Step 5: 2-Phospho-4-(cytidine 5'-diphospho)-2-C-methyl-D-erythritol <=> 2-C-Methyl-D-erythritol 2,4-cyclodiphosphate. 2-Phospho-4-(cytidine 5'-diphospho)-2-C-methyl-D-erythritol <=> 2-C-Methyl-D-erythritol 2,4-cyclodiphosphate + CMP (R05637, EC 4.6.1.12). Catalysed by 2-C-methyl-D-erythritol 2,4-cyclodiphosphate synthase: Kole_1867.
Step 6: 2-C-Methyl-D-erythritol 2,4-cyclodiphosphate <=> 1-Hydroxy-2-methyl-2-butenyl 4-diphosphate. 2-C-Methyl-D-erythritol 2,4-cyclodiphosphate + 2 Reduced ferredoxin <=> 1-Hydroxy-2-methyl-2-butenyl 4-diphosphate + H2O + 2 Oxidized ferredoxin (R08689, EC 1.17.7.1). Catalysed by (E)-4-hydroxy-3-methylbut-2-enyl-diphosphate synthase: Kole_0911. Alternatively: 1-Hydroxy-2-methyl-2-butenyl 4-diphosphate + H2O + Oxidized flavodoxin <=> 2-C-Methyl-D-erythritol 2,4-cyclodiphosphate + Reduced flavodoxin (R10859, EC 1.17.7.3). Catalysed by (E)-4-hydroxy-3-methylbut-2-enyl-diphosphate synthase: Kole_0911.
Step 7: 1-Hydroxy-2-methyl-2-butenyl 4-diphosphate <=> Isopentenyl diphosphate. 1-Hydroxy-2-methyl-2-butenyl 4-diphosphate + 2 Reduced ferredoxin + 2 H+ <=> Isopentenyl diphosphate + 2 Oxidized ferredoxin + H2O (R05884, EC 1.17.7.4). Catalysed by 4-hydroxy-3-methylbut-2-en-1-yl diphosphate reductase: Kole_0213.
Step 8: Isopentenyl diphosphate <=> Dimethylallyl diphosphate. Reaction R01123. No gene is listed for this step.

Reaction sequence 5 (genes listed for only part of it):
Step 1: L-Valine <=> 3-Methyl-2-oxobutanoic acid. L-Valine + 2-Oxoglutarate <=> 3-Methyl-2-oxobutanoic acid + L-Glutamate (R01214, EC 2.6.1.42). Catalysed by branched-chain amino acid aminotransferase: Kole_0349.
Step 2: 3-Methyl-2-oxobutanoic acid <=> 2-Dehydropantoate. 5,10-Methylenetetrahydrofolate + 3-Methyl-2-oxobutanoic acid + H2O <=> Tetrahydrofolate + 2-Dehydropantoate (R01226, EC 2.1.2.11). Catalysed by 3-methyl-2-oxobutanoate hydroxymethyltransferase: Kole_1724.
Step 3: 2-Dehydropantoate <=> (R)-Pantoate. Reaction R02472. No gene is listed for this step.
Step 4: New starting compound: L-Aspartate <=> beta-Alanine. L-Aspartate <=> beta-Alanine + CO2 (R00489, EC 4.1.1.11). Catalysed by aspartate 1-decarboxylase: Kole_1543.
Step 5: (R)-Pantoate + beta-Alanine <=> Pantothenate. ATP + (R)-Pantoate + beta-Alanine <=> AMP + Diphosphate + Pantothenate (R02473, EC 6.3.2.1). Catalysed by pantoate--beta-alanine ligase: Kole_1649.

Reaction sequence 6 (genes listed for only part of it):
Step 1: Ammonia <=> L-Glutamine. ATP + L-Glutamate + Ammonia <=> ADP + Orthophosphate + L-Glutamine (R00253, EC 6.3.1.2). Catalysed by glutamine synthetase: Kole_0290, Kole_1744.
Step 2: L-Glutamine <=> Carbamoyl phosphate. Reaction R00575. No gene is listed for this step.
Step 3: Carbamoyl phosphate <=> L-Citrulline. Carbamoyl phosphate + L-Ornithine <=> Orthophosphate + L-Citrulline (R01398, EC 2.1.3.3). Catalysed by ornithine carbamoyltransferase: Kole_1433.
Step 4: L-Citrulline <=> N-(L-Arginino)succinate. ATP + L-Citrulline + L-Aspartate <=> AMP + Diphosphate + N-(L-Arginino)succinate (R01954, EC 6.3.4.5). Catalysed by argininosuccinate synthase: Kole_0092.
Step 5: N-(L-Arginino)succinate <=> L-Arginine. N-(L-Arginino)succinate <=> Fumarate + L-Arginine (R01086, EC 4.3.2.1). Catalysed by argininosuccinate lyase: Kole_0093.
Step 6: L-Arginine <=> CO2 + Ammonia. Reaction R13308. No gene is listed for this step.

Reaction sequence 7:
Step 1: Dimethylallyl diphosphate + Isopentenyl diphosphate <=> Geranyl diphosphate. Dimethylallyl diphosphate + Isopentenyl diphosphate <=> Diphosphate + Geranyl diphosphate (R01658, EC 2.5.1.1). Catalysed by geranylgeranyl diphosphate synthase, type II: Kole_1441.
Step 2: Geranyl diphosphate + Isopentenyl diphosphate <=> trans,trans-Farnesyl diphosphate. Geranyl diphosphate + Isopentenyl diphosphate <=> Diphosphate + trans,trans-Farnesyl diphosphate (R02003, EC 2.5.1.10). Catalysed by geranylgeranyl diphosphate synthase, type II: Kole_1441.
Step 3: trans,trans-Farnesyl diphosphate + Isopentenyl diphosphate <=> Geranylgeranyl diphosphate. trans,trans-Farnesyl diphosphate + Isopentenyl diphosphate <=> Diphosphate + Geranylgeranyl diphosphate (R02061, EC 2.5.1.29). Catalysed by geranylgeranyl diphosphate synthase, type II: Kole_1441.

Reaction sequence 8 (genes listed for only part of it):
Step 1: D-Glucose 1-phosphate <=> ADP-glucose. ATP + D-Glucose 1-phosphate <=> Diphosphate + ADP-glucose (R00948, EC 2.7.7.27). Catalysed by glucose-1-phosphate adenylyltransferase: Kole_0899, Kole_0900.
Step 2: ADP-glucose <=> Amylose. ADP-glucose + Amylose <=> ADP + Amylose (R02421, EC 2.4.1.21). Catalysed by starch synthase: Kole_1922.
Step 3: Amylose <=> Starch (R02110, EC 2.4.1.18). Catalysed by 1,4-alpha-glucan branching enzyme: Kole_0378.
Step 4: Starch <=> Maltodextrin. Reaction R11261. No gene is listed for this step.
Step 5: Maltodextrin <=> 1-alpha-D-[(1->4)-alpha-D-Glucosyl](n-1)-alpha-D-glucopyranoside. Reaction R01824. No gene is listed for this step.
Step 6: 1-alpha-D-[(1->4)-alpha-D-Glucosyl](n-1)-alpha-D-glucopyranoside <=> alpha,alpha-Trehalose. Reaction R11256. No gene is listed for this step.

Further reactions:
Acetyl-CoA <=> Acetoacetyl-CoA. 2 Acetyl-CoA <=> CoA + Acetoacetyl-CoA (R00238, EC 2.3.1.9). Catalysed by acetyl-CoA C-acetyltransferase: Kole_0598.
(1R,6R)-6-Hydroxy-2-succinylcyclohexa-2,4-diene-1-carboxylate <=> 2-Succinylbenzoate. 2-Succinylbenzoate + H2O <=> (1R,6R)-6-Hydroxy-2-succinylcyclohexa-2,4-diene-1-carboxylate (R04031, EC 4.2.1.113). Catalysed by o-succinylbenzoate synthase: Kole_0682.
(S)-3-Methyl-2-oxopentanoic acid <=> L-Isoleucine. L-Isoleucine + 2-Oxoglutarate <=> (S)-3-Methyl-2-oxopentanoic acid + L-Glutamate (R02199, EC 2.6.1.42). Catalysed by branched-chain amino acid aminotransferase: Kole_0349.
L-Glutamate <=> L-Glutamyl-tRNA(Glu). tRNA(Glu) + L-Glutamate + ATP <=> L-Glutamyl-tRNA(Glu) + Diphosphate + AMP (R05578, EC 6.1.1.17, 6.1.1.24). Catalysed by glutamyl-tRNA synthetase: Kole_1714.
Protoporphyrinogen IX <=> Protoporphyrin. Protoporphyrinogen IX + 3 Quinone <=> Protoporphyrin + 3 Hydroquinone (R09489, EC 1.3.5.3). Catalysed by menaquinone-dependent protoporphyrinogen oxidase: Kole_0641.
Glyoxylate + L-Glutamate <=> 2-Oxoglutarate + Glycine. Glycine + 2-Oxoglutarate <=> Glyoxylate + L-Glutamate (R00372, EC 2.6.1.-). Catalysed by 2-aminoadipate transaminase: Kole_2166.
Glycine <=> L-Serine. 5,10-Methylenetetrahydrofolate + Glycine + H2O <=> Tetrahydrofolate + L-Serine (R00945, EC 2.1.2.1). Catalysed by glycine hydroxymethyltransferase: Kole_1456.
Hydroxypyruvate <=> D-Glycerate. D-Glycerate + NAD+ <=> Hydroxypyruvate + NADH + H+ (R01388, EC 1.1.1.26, 1.1.1.81). Catalysed by glyoxylate reductase: Kole_0882; hydroxypyruvate reductase: Kole_2169.
Hydroxypyruvate <=> D-Glycerate. D-Glycerate + NADP+ <=> Hydroxypyruvate + NADPH + H+ (R01392, EC 1.1.1.81). Catalysed by hydroxypyruvate reductase: Kole_2169.
Glycine <=> Ammonia. Glycine + Tetrahydrofolate + NAD+ <=> 5,10-Methylenetetrahydrofolate + Ammonia + CO2 + NADH + H+ (R01221, EC 1.4.1.27). Catalysed by glycine cleavage system P protein (glycine dehydrogenase) subunit 1: Kole_1620; glycine cleavage system P protein (glycine dehydrogenase) subunit 2: Kole_1619; dihydrolipoyl dehydrogenase: Kole_1390; glycine cleavage system T protein (aminomethyltransferase): Kole_1622; glycine cleavage system H protein: Kole_1621.
D-Fructose 6-phosphate <=> D-Mannose 6-phosphate. D-Mannose 6-phosphate <=> D-Fructose 6-phosphate (R00772, EC 5.3.1.8). Catalysed by mannose-6-phosphate isomerase: Kole_0030.
D-Mannose 1-phosphate <=> GDP-mannose. GTP + D-Mannose 1-phosphate <=> Diphosphate + GDP-mannose (R00885, EC 2.7.7.13). Catalysed by mannose-1-phosphate guanylyltransferase: Kole_0460; mannose-1-phosphate guanylyltransferase: Kole_1022.
Anthraniloyl-CoA <=> 2-Methylquinolin-4-ol. Anthraniloyl-CoA + 2 Malonyl-CoA <=> 2-Methylquinolin-4-ol + 3 CO2 + 3 CoA (R12049, EC 2.3.1.-). Catalysed by acyl carrier protein: Kole_0972, Kole_1475.
Indoleglycerol phosphate <=> Indole. Indoleglycerol phosphate <=> Indole + D-Glyceraldehyde 3-phosphate (R02340, EC 4.2.1.20). Catalysed by tryptophan synthase beta chain: Kole_0695.
L-Methionine <=> S-Adenosyl-L-methionine. Orthophosphate + Diphosphate + S-Adenosyl-L-methionine <=> ATP + L-Methionine + H2O (R00177, EC 2.5.1.6). Catalysed by S-adenosylmethionine synthetase: Kole_0285.
2-Dehydro-3-deoxy-D-arabino-heptonate 7-phosphate <=> 3-Dehydroquinate. 2-Dehydro-3-deoxy-D-arabino-heptonate 7-phosphate <=> 3-Dehydroquinate + Orthophosphate (R03083, EC 4.2.3.4). Catalysed by 3-dehydroquinate synthase: Kole_0037.
Acetyl-CoA + Oxaloacetate <=> Citrate. Citrate + CoA <=> Acetyl-CoA + H2O + Oxaloacetate (R00351, EC 2.3.3.1, 2.3.3.5). Catalysed by citrate synthase: Kole_1230.
Indoleglycerol phosphate <=> L-Tryptophan. L-Serine + Indoleglycerol phosphate <=> L-Tryptophan + D-Glyceraldehyde 3-phosphate + H2O (R02722, EC 4.2.1.20). Catalysed by tryptophan synthase beta chain: Kole_0695.
O-Phospho-L-homoserine <=> L-Threonine. O-Phospho-L-homoserine + H2O <=> L-Threonine + Orthophosphate (R01466, EC 4.2.3.1). Catalysed by threonine synthase: Kole_2075.
Phenylpyruvate <=> L-Phenylalanine. L-Phenylalanine + 2-Oxoglutarate <=> Phenylpyruvate + L-Glutamate (R00694, EC 2.6.1.1). Catalysed by aspartate aminotransferase: Kole_1492, Kole_1927.
alpha-Isopropylmalate <=> 2-Isopropylmaleate. alpha-Isopropylmalate <=> 2-Isopropylmaleate + H2O (R03968, EC 4.2.1.33). Catalysed by 3-isopropylmalate/(R)-2-methylmalate dehydratase large subunit: Kole_1229; 3-isopropylmalate/(R)-2-methylmalate dehydratase small subunit: Kole_1228.
(2R,3S)-3-Isopropylmalate <=> 2-Isopropylmaleate. (2R,3S)-3-Isopropylmalate <=> 2-Isopropylmaleate + H2O (R04001, EC 4.2.1.33). Catalysed by 3-isopropylmalate/(R)-2-methylmalate dehydratase large subunit: Kole_1229; 3-isopropylmalate/(R)-2-methylmalate dehydratase small subunit: Kole_1228.
12,18-Didecarboxysiroheme <=> Fe-coproporphyrin III (R12001). Catalysed by Fe-coproporphyrin III synthase: Kole_1050.
L-Ornithine <=> D-Ornithine (R00672, EC 5.1.1.12). Catalysed by ornithine racemase: Kole_1596.
trans,trans-Farnesyl diphosphate <=> di-trans,poly-cis-Undecaprenyl diphosphate. trans,trans-Farnesyl diphosphate + 8 Isopentenyl diphosphate <=> di-trans,poly-cis-Undecaprenyl diphosphate + 8 Diphosphate (R06447, EC 2.5.1.31). Catalysed by undecaprenyl diphosphate synthase: Kole_1608.
Acyl-carrier protein + Malonyl-CoA <=> Malonyl-[acyl-carrier protein]. Malonyl-CoA + Acyl-carrier protein <=> CoA + Malonyl-[acyl-carrier protein] (R01626, EC 2.3.1.39). Catalysed by [acyl-carrier-protein] S-malonyltransferase: Kole_0971.
cis-beta-D-Glucosyl-2-hydroxycinnamate <=> cis-2-Hydroxycinnamate. cis-beta-D-Glucosyl-2-hydroxycinnamate + H2O <=> cis-2-Hydroxycinnamate + D-Glucose (R04998, EC 3.2.1.21). Catalysed by beta-glucosidase: Kole_0409, Kole_1034.
Malonyl-CoA <=> Dodecanoyl-[acyl-carrier protein]. Malonyl-CoA + Acetyl-CoA <=> Dodecanoyl-[acyl-carrier protein] (R11671). Catalysed by 3-oxoacyl-[acyl-carrier protein] reductase: Kole_0050; [acyl-carrier-protein] S-malonyltransferase: Kole_0971.
L-Aspartate <=> Oxaloacetate. L-Aspartate + 2-Oxoglutarate <=> Oxaloacetate + L-Glutamate (R00355, EC 2.6.1.1). Catalysed by aspartate aminotransferase: Kole_1492, Kole_1927.
Oxaloacetate <=> Phosphoenolpyruvate. ATP + Oxaloacetate <=> ADP + Phosphoenolpyruvate + CO2 (R00341, EC 4.1.1.49). Catalysed by phosphoenolpyruvate carboxykinase (ATP): Kole_0847.
Pyruvate <=> Phosphoenolpyruvate. ATP + Pyruvate <=> ADP + Phosphoenolpyruvate (R00200, EC 2.7.1.40). Catalysed by pyruvate kinase: Kole_0918, Kole_1625.
Pyruvate <=> Acetyl-CoA. Pyruvate + CoA + NAD+ <=> Acetyl-CoA + CO2 + NADH + H+ (R00209, EC 1.2.1.104). Catalysed by dihydrolipoyl dehydrogenase: Kole_1390.
Pyruvate <=> Acetyl-CoA. 2 Reduced ferredoxin + Acetyl-CoA + CO2 + 2 H+ <=> 2 Oxidized ferredoxin + Pyruvate + CoA (R01196, EC 1.2.7.1, 1.2.7.11). Catalysed by pyruvate ferredoxin oxidoreductase alpha subunit: Kole_0381; pyruvate ferredoxin oxidoreductase beta subunit: Kole_0382; pyruvate ferredoxin oxidoreductase delta subunit: Kole_0380; pyruvate ferredoxin oxidoreductase gamma subunit: Kole_0379; 2-oxoglutarate/2-oxoacid ferredoxin oxidoreductase subunit alpha: Kole_1740, Kole_2137, Kole_2160; 2-oxoglutarate/2-oxoacid ferredoxin oxidoreductase subunit beta: Kole_0320, Kole_2136, Kole_2159.
L-Tyrosine <=> 3-(4-Hydroxyphenyl)pyruvate. L-Tyrosine + 2-Oxoglutarate <=> 3-(4-Hydroxyphenyl)pyruvate + L-Glutamate (R00734, EC 2.6.1.1). Catalysed by aspartate aminotransferase: Kole_1492, Kole_1927.
Dimethylallyl diphosphate <=> tRNA containing 6-isopentenyladenosine. Dimethylallyl diphosphate + tRNA adenine <=> Diphosphate + tRNA containing 6-isopentenyladenosine (R01122, EC 2.5.1.75). Catalysed by tRNA dimethylallyltransferase: Kole_0280.
Dimethylallyl diphosphate <=> 1-Hydroxy-2-methyl-2-butenyl 4-diphosphate. Dimethylallyl diphosphate + 2 Oxidized ferredoxin + H2O <=> 1-Hydroxy-2-methyl-2-butenyl 4-diphosphate + 2 Reduced ferredoxin + 2 H+ (R08210, EC 1.17.7.4). Catalysed by 4-hydroxy-3-methylbut-2-en-1-yl diphosphate reductase: Kole_0213.
Diacetyl <=> (S)-Acetoin. Diacetyl + NADH + H+ <=> (S)-Acetoin + NAD+ (R09078, EC 1.1.1.304). Catalysed by meso-butanediol dehydrogenase / (S,S)-butanediol dehydrogenase / diacetyl reductase: Kole_0163.

This pathway is Biosynthesis of secondary metabolites - Kosmotoga olearia.
KEGG pathway kol01110
Class: Pathway map
